NAD and NADP cofactor biosynthesis global in Rhizobium johnstonii 3841
Subsystem of Rhizobium_leguminosarum_bv._viciae_3841_SEED_model (yw595/SEED), a genome-scale metabolic model of Rhizobium johnstonii 3841. It holds 9 reactions and 9 genes.

1. Nicotinamide amidohydrolase, EC 3.5.1.19, 3.5.1.4
   H2O + Nicotinamide => NH3 + Niacin  (cytosol)
   Genes: peg.3387

2. Nicotinate D-ribonucleotide:pyrophosphate phosphoribosyltransferase, EC 2.4.2.11
   PPi + Nicotinate ribonucleotide <=> H+ + PRPP + Niacin  (cytosol)
   Genes: peg.208

3. Nicotinate-nucleotide:pyrophosphate phosphoribosyltransferase, EC 2.4.2.19
   2 H+ + PRPP + Quinolinate => CO2 + PPi + Nicotinate ribonucleotide  (cytosol)
   Genes: peg.5693

4. ATP:nicotinamide-nucleotide adenylyltransferase, EC 2.7.7.18
   ATP + Nicotinate ribonucleotide <=> PPi + Deamido-NAD  (cytosol)
   Genes: peg.4821

5. Deamino-NAD+:ammonia ligase (AMP-forming), EC 6.3.1.5, 6.3.5.1
   ATP + NH3 + Deamido-NAD => NAD + PPi + AMP  (cytosol)
   Genes: (peg.1389) or (peg.2778)

6. Deamido-NAD+:L-glutamine amido-ligase (AMP-forming), EC 6.3.5.1
   H2O + ATP + L-Glutamine + Deamido-NAD => NAD + PPi + AMP + L-Glutamate  (cytosol)
   Genes: peg.2778

7. L-aspartate oxidase, EC 1.4.3.16
   O2 + L-Aspartate => H2O2 + H+ + Iminoaspartate  (cytosol)
   Genes: peg.5694

8. quinolinate synthase, EC 2.5.1.72
   Glycerone-phosphate + Iminoaspartate => 2 H2O + Phosphate + H+ + Quinolinate  (cytosol)
   Genes: peg.5695

9. ATP:NAD+ 2'-phosphotransferase, EC 2.7.1.23
   ATP + NAD <=> NADP + ADP  (cytosol)
   Genes: peg.1832